Organism: Escherichia coli
Category: Metabolite Pathway / Metabolic

## Steps
1. Dihydroxyacetone phosphate + Hydrogen Ion + NADPH => NADP + Glycerol 3-phosphate; enzyme: glycerol-3-phosphate dehydrogenase (aerobic) (gpsA); EC 1.1.1.94
2. Acyl carrier protein (acpP) + Glycerol 3-phosphate => Acyl carrier protein (acpP) + LPA(18:1(9Z)/0:0); enzyme: Glycerol-3-phosphate acyltransferase (plsB)
3. LPA(18:1(9Z)/0:0) + Stearoyl-CoA => Coenzyme A + DG(19:1(9Z)/18:1(9Z)/0:0); enzyme: 1-acyl-sn-glycerol-3-phosphate acyltransferase (plsC)
4. Acyl carrier protein (acpP) + LPA(18:1(9Z)/0:0) => Acyl carrier protein (acpP) + DG(19:1(9Z)/18:1(9Z)/0:0); enzyme: 1-acyl-sn-glycerol-3-phosphate acyltransferase (plsC)
5. Octadecenoyl-CoA (N-C18:1CoA) + Glycerol 3-phosphate => Coenzyme A + LPA(18:1(9Z)/0:0); enzyme: Glycerol-3-phosphate acyltransferase (plsB)
6. DG(10:0/17:0cycw7c/0:0) + Cytidine triphosphate + Hydrogen Ion => CDP-DG(10:0/17:0cycw7c) + Pyrophosphate; enzyme: Phosphatidate cytidylyltransferase (cdsA)
7. CDP-DG(10:0/17:0cycw7c) + L-Serine => Cytidine monophosphate + Hydrogen Ion + PS(10:0/17:0cycw7c); enzyme: CDP-diacylglycerol--serine O-phosphatidyltransferase (pssA)
8. Hydrogen Ion + PS(10:0/17:0cycw7c) => Carbon dioxide + PE(10:0/17:0cycw7c); enzyme: Phosphatidylserine decarboxylase proenzyme (psd)
9. 2 DG(14:0/14:0/0:0) + Cytidine triphosphate + Hydrogen Ion => 2 CDP-DG(14:0/14:0) + Pyrophosphate; enzyme: Phosphatidate cytidylyltransferase (cdsA)
10. 2 CDP-DG(14:0/14:0) + Glycerol 3-phosphate => Cytidine monophosphate + Hydrogen Ion + 2 PGP(14:0/14:0); enzyme: CDP-diacylglycerol--glycerol-3-phosphate 3-phosphatidyltransferase (pgsA)
11. Water + 2 PGP(14:0/14:0) => 2 PG(14:0/14:0) + Phosphate; enzyme: phosphatidylglycerophosphatase (pgpB, pgpA); EC 3.1.3.27
12. PG(14:0/14:0) + PE(10:0/17:0cycw7c) => CL(10:0/17:0cycw7c/14:0/14:0) + Ethanolamine; enzyme: cardiolipin synthase c (clsC)
13. Water + 2 PGP(10:0/14:0(3-OH)) => 2 PG(10:0/14:0(3-OH)) + Phosphate; enzyme: phosphatidylglycerophosphatase (pgpB, pgpA)

## Linked pathways
glycolysis and pyruvate dehydrogenase (SMP00807)

## Proteins
1-acyl-sn-glycerol-3-phosphate acyltransferase (plsC, P26647); Glycerol-3-phosphate dehydrogenase [NAD(P)+] (gpsA, P0A6S7); Phosphatidylglycerophosphatase A (pgpA, P18200); CDP-diacylglycerol--serine O-phosphatidyltransferase (pssA, P23830); Acyl carrier protein (acpP, P0A6A8); Glycerol-3-phosphate acyltransferase (plsB, P0A7A7); CDP-diacylglycerol--glycerol-3-phosphate 3-phosphatidyltransferase (pgsA, P0ABF8); cardiolipin synthase c (clsC, P75919); Phosphatidate cytidylyltransferase (cdsA, P0ABG1); Phosphatidylserine decarboxylase proenzyme (psd, P0A8K1); Phosphatidylglycerophosphatase B (pgpB, P0A924)

## Metabolites
CDP-DG(10:0/17:0cycw7c); CDP-DG(14:0/14:0); CL(10:0/17:0cycw7c/14:0/14:0); Carbon dioxide; Coenzyme A; Cytidine monophosphate; Cytidine triphosphate; DG(10:0/17:0cycw7c/0:0); DG(14:0/14:0/0:0); DG(19:1(9Z)/18:1(9Z)/0:0); Dihydroxyacetone phosphate; Ethanolamine; Glycerol 3-phosphate; Hydrogen Ion; L-Serine; LPA(18:1(9Z)/0:0); NADP; NADPH; Octadecenoyl-CoA (N-C18:1CoA); PE(10:0/17:0cycw7c); PG(10:0/14:0(3-OH)); PG(14:0/14:0); PGP(10:0/14:0(3-OH)); PGP(14:0/14:0); PS(10:0/17:0cycw7c); Phosphate; Pyrophosphate; Stearoyl-CoA; Water

## Description
Phospholipids are membrane components in E. coli. The major phospholipids of E. coli are phosphatidylethanolamine, phosphatidylglycerol, and cardiolipin. All phospholipids contain sn-glycerol-3-phosphate esterified with fatty acids at the sn-1 and sn-2 positions. The reaction starts from a glycerone phosphate (dihydroxyacetone phosphate) produced in glycolysis. The glycerone phosphate is transformed into an sn-glycerol 3-phosphate (glycerol 3 phosphate) by NADPH-driven glycerol-3-phosphate dehydrogenase. sn-Glycerol 3-phosphate is transformed to a 1-acyl-sn-glycerol 3-phosphate (lysophosphatidic acid). This can be achieved by an sn-glycerol-3-phosphate acyltransferase that interacts either with a long-chain acyl-CoA or with an acyl-[acp]. The 1-acyl-sn-glycerol 3-phosphate is transformed into a 1,2-diacyl-sn-glycerol 3-phosphate (phosphatidic acid) through a 1-acylglycerol-3-phosphate O-acyltransferase. This compound is then converted into a CPD-diacylglycerol through a CTP phosphatidate cytididyltransferase. CPD-diacylglycerol can be transformed either into an L-1-phosphatidylserine or an L-1-phosphatidylglycerol-phosphate through a phosphatidylserine synthase or a phosphatidylglycerophosphate synthase, respectively. The L-1-phosphatidylserine transforms into L-1-phosphatidylethanolamine through a phosphatidylserine decarboxylase. On the other hand, L-1-phosphatidylglycerol-phosphate gets transformed into an L-1-phosphatidyl-glycerol through a phosphatidylglycerophosphatase. These 2 products combine to produce a cardiolipin and an ethanolamine. The L-1 phosphatidyl-glycerol can also interact with cardiolipin synthase resulting in a glycerol and a cardiolipin.

## References
PMID 26443744, PMID 8041620, PMID 9278503, PMID 16738553, PMID 10074094, PMID 6251087, PMID 6997313, PMID 1557036, PMID 2995358, PMID 2002065, PMID 9205837, PMID 3042771, PMID 7610040, PMID 3003065, PMID 8195097, PMID 9097040, PMID 2846511, PMID 8940025

Pathway: Phospholipid Biosynthesis CL(10:0/17:0cycw7/14:0/14:0) (SMP0001926, PW001912)